515619.6 (emmamglass/PATHGENN): Pyruvate metabolism
Organism: Agathobacter rectalis ATCC 33656
8 reactions and 15 genes.
The model file names no subsystems; reactions are grouped by the subsystem or pathway that their identifiers have in BiGG, VMH, KEGG or MetaCyc, so a group may be only a fragment of its pathway.
Gene identifiers with a prefix, such as ere:EUBREC_0200, appear to be sequence matches in KEGG and can belong to other species.

1. Acylphosphatase (rxn34196_c), EC 3.6.1.7
   Acetylphosphate + H2O -> Acetate + Phosphate + H+  (cytosol)
   Genes: ere:EUBREC_0200

2. Oxaloacetate Carboxy-Lyase (Pyruvate-Forming) (rxn00162_c), EC 1.1.1.38, 1.1.1.40, 4.1.1.112
   Oxaloacetate + H+ -> CO2 + Pyruvate  (cytosol)
   Genes: ere:EUBREC_1630

3. NTP:pyruvate O2-phosphotransferase (rxn01667_c), EC 2.7.1.40
   NTP + Pyruvate <-> NDP + Phosphoenolpyruvate + H+  (cytosol)
   Genes: ere:EUBREC_3176

4. Ppdk (rxn20655_c), EC 2.7.9.1
   ATP + Phosphate + Pyruvate -> PPi + AMP + Phosphoenolpyruvate + 2 H+  (cytosol)
   Genes: ere:EUBREC_1857

5. 'malic' enzyme (rxn37872_c), EC 1.1.1.38, 1.1.1.39
   NAD + L-Malate <-> NADH + CO2 + Pyruvate  (cytosol)
   Genes: ere:EUBREC_1483

6. Pyruvate Formate Lyase (rxn34258_c), EC 2.3.1.54
   CoA + Pyruvate <-> Acetyl-CoA + Formate  (cytosol)
   Genes: ere:EUBREC_0469

7. (R)-S-Lactoylglutathione methylglyoxal-lyase (isomerizing) (rxn38132_c), EC 4.4.1.5
   (R)-S-Lactoylglutathione <-> 2-Oxopropanal + GSH  (cytosol)
   Genes: mhw:ACT01_03030 or bfd:NCTC4823_00626 or efc:EFAU004_01644 or ere:EUBREC_1411

8. Glyoxalase Ii (rxn33079_c), EC 3.1.2.6
   H2O + (R)-S-Lactoylglutathione <-> D-Lactate + GSH + H+  (cytosol)
   Genes: haxi:HAALTHF_35130n or fgo:C4N16_06070 or ere:EUBREC_2930 or dbr:Deba_0965 or paej:H70737_11670